Pantothenate and CoA biosynthesis in Clostridioides difficile
Subsystem of 1496.6008 (emmamglass/ProbioticsAndWomensHealth), a genome-scale metabolic model of Clostridioides difficile. It holds 13 reactions and 13 genes.
The model file names no subsystems; reactions are grouped by the subsystem or pathway that their identifiers have in BiGG, VMH, KEGG or MetaCyc, so a group may be only a fragment of its pathway.
Gene identifiers with a prefix, such as ahg:AHOG_18560, appear to be sequence matches in KEGG and can belong to other species.

reaction | equation | compartment | EC | gene rule | PMID
CoA:apo-[acyl-carrier-protein] pantetheinephosphotransferase | apo-ACP + CoA <-> ACP + Adenosine 3-5-bisphosphate | cytosol | 2.7.8.-, 2.7.8.7 | ahg:AHOG_18560 or cdc:CD196_3256 | -
Acetolactate Synthase | 2 Pyruvate + H+ -> ALCTT + CO2 | cytosol | 2.2.1.6 | cdf:CD630_15660 | -
2,3-Dihydroxy-3-Methylbutanoate:Nadp+ Oxidoreductase (Isomerizing) | NADPH + H+ + ALCTT <-> NADP + 2,3-Dihydroxy-isovalerate | cytosol | 1.1.1.86 | cdc:CD196_1436 | -
2,3-Dihydroxy-3-methylbutanoate hydro-lyase | 2,3-Dihydroxy-isovalerate -> H2O + 3-Methyl-2-oxobutanoate | cytosol | 4.2.1.9 | cdc:CD196_1884 | -
3-CH3-2-OXOBUTANOATE-OH-CH3-XFER-RXN | H2O + 3-Methyl-2-oxobutanoate + 5-10-Methylenetetrahydrofolate <-> Tetrahydrofolate + 2-Dehydropantoate | cytosol | 2.1.2.11 | cdf:CD630_15130 | -
(R)-Pantoate:NADP+ 2-oxidoreductase | NADP + Pantoate <-> 2-Dehydropantoate + NADPH + H+ | cytosol | 1.1.1.169 | cdf:CD630_01880 | -
ATP:pantothenate 4'-phosphotransferase | Pantetheine + ATP <-> Phosphopantetheine + ADP + H+ | cytosol | 2.7.1.33, 2.7.1.34 | cdc:CD196_3346 | -
Pantetheine-Phosphate Adenylyltransferase | ATP + Phosphopantetheine -> Dephospho-CoA + PPi | cytosol | 2.7.7.3 | cdf:CD630_25580 | -
Dephospho-Coa Kinase | ATP + Dephospho-CoA -> ADP + CoA + H+ | cytosol | 2.7.1.24 | cdf:CD630_11290 or svi:Svir_25920 | -
ATP:pantothenate 4'-phosphotransferase | PAN + ATP <-> ADP + H+ + 4-phosphopantothenate | cytosol | 2.7.1.33 | cdc:CD196_3346 | -
(R)-4'-Phosphopantothenate:L-Cysteine Ligase | 4-phosphopantothenate + CTP + L-Cysteine -> PPi + CMP + 2 H+ + (R)-4'-Phosphopantothenoyl-L-cysteine | cytosol | 6.3.2.5 | gac:GACE_1883 or cdf:CD630_25870 | -
N-[(R)-4'-Phosphopantothenoyl]-L-cysteine carboxy-lyase | (R)-4'-Phosphopantothenoyl-L-cysteine + H+ -> Phosphopantetheine + CO2 | cytosol | 4.1.1.36 | gac:GACE_1883 or cdf:CD630_25870 | -
ATP:pantothenate 4'-phosphotransferase | N-Pantothenoylcysteine + ATP <-> ADP + H+ + (R)-4'-Phosphopantothenoyl-L-cysteine | cytosol | 2.7.1.33 | cdc:CD196_3346 | -